One subsystem of AGORA2 Paraclostridium bifermentans ATCC 638, a genome-scale metabolic model of Paraclostridium bifermentans ATCC 638, version 2.01: 5 reactions and 5 genes.
Reactions are grouped by the subsystem they have in other AGORA2 strains.

reaction | equation | compartment | EC | gene rule | PMID
Acetylornithine deacetylase, reversible | N(2)-acetyl-L-ornithine + H2O <=> Acetate + Ornithine | cytoplasm | 3.5.1.14, 3.5.1.16 | Paraclostridium_bifermentans_ATCC_638__.RAST.CDS.2918 | -
ornithine carbamoyltransferase | Carbamoyl phosphate + Ornithine <=> L-citrulline + H+ + phosphate | cytoplasm | 2.1.3.3 | Paraclostridium_bifermentans_ATCC_638__.RAST.CDS.970 or Paraclostridium_bifermentans_ATCC_638__.RAST.CDS.2242 | -
Arginase | L-arginine + H2O => Ornithine + Urea | cytoplasm | 3.5.3.1 | Paraclostridium_bifermentans_ATCC_638__.RAST.CDS.674 | -
L-Glutamate 5-Semialdehyde Dehydratase (Spontaneous) | L-Glutamate 5-semialdehyde => 1-Pyrroline-5-carboxylate + H2O + H+ | cytoplasm | - | - | -
Spermidine Synthase | S-Adenosylmethioninamine + Putrescine => 5-Methylthioadenosine + H+ + Spermidine | cytoplasm | 2.5.1.16 | Paraclostridium_bifermentans_ATCC_638__.RAST.CDS.978 | -

Genes: Paraclostridium_bifermentans_ATCC_638__.RAST.CDS.2918, Paraclostridium_bifermentans_ATCC_638__.RAST.CDS.674, Paraclostridium_bifermentans_ATCC_638__.RAST.CDS.970, Paraclostridium_bifermentans_ATCC_638__.RAST.CDS.2242, Paraclostridium_bifermentans_ATCC_638__.RAST.CDS.978

Subsystem: Urea cycle